Metabolic pathways - Pseudomonas poae (part 5 of 9)
KEGG pathway ppz01100
Organism: Pseudomonas poae (Prokaryotes > Bacteria > other Gammaproteobacteria > Pseudomonas)
Derived from the reference map by orthology, which does not show that the pathway is active here.

## KDO2-lipid A biosynthesis, Raetz pathway, LpxL-LpxM type (module M00060, partly present)
10) Lauroyl-KDO2-lipid IV(A) <=> KDO2-lipid A. Reaction R05075. No gene is listed for this step.

## Methionine biosynthesis, aspartate => homoserine => methionine (module M00017, partly present)
1) L-Aspartate <=> 4-Phospho-L-aspartate. Reaction R00480 (H045_14780), as in step 1 of module M00016.
2) 4-Phospho-L-aspartate <=> L-Aspartate 4-semialdehyde. Reaction R02291 (H045_12195), as in step 2 of module M00016.
3) L-Aspartate 4-semialdehyde <=> L-Homoserine. Reaction R01773 (H045_15860), as in step 3 of module M00018. Alternatively: Reaction R01775 (H045_15860), as in step 3 of module M00018.
4) L-Homoserine <=> O-Succinyl-L-homoserine. Succinyl-CoA + L-Homoserine <=> CoA + O-Succinyl-L-homoserine (R01777, EC 2.3.1.46). Catalysed by homoserine O-acetyltransferase/O-succinyltransferase: metX (H045_02030), metX (H045_19255).
5) O-Succinyl-L-homoserine <=> L-Cystathionine. Reaction R03260. No gene is listed for this step.
6) From the product of step 3: L-Homoserine <=> O-Phospho-L-homoserine. Reaction R01771 (H045_21460), as in step 4 of module M00018.
7) O-Phospho-L-homoserine <=> L-Cystathionine. Reaction R13363. No gene is listed for this step.
8) L-Cystathionine <=> L-Homocysteine. L-Cystathionine + H2O <=> L-Homocysteine + Ammonia + Pyruvate (R01286, EC 4.4.1.13). Catalysed by cysteine-S-conjugate beta-lyase: H045_07480.
9) L-Homocysteine <=> L-Methionine. 5-Methyltetrahydrofolate + L-Homocysteine <=> Tetrahydrofolate + L-Methionine (R00946, EC 2.1.1.13). Catalysed by 5-methyltetrahydrofolate--homocysteine methyltransferase: metH (H045_06975). Alternatively: 5-Methyltetrahydropteroyltri-L-glutamate + L-Homocysteine <=> Tetrahydropteroyltri-L-glutamate + L-Methionine (R04405, EC 2.1.1.14). Catalysed by 5-methyltetrahydropteroyltriglutamate--homocysteine methyltransferase: H045_10615.

## Reductive citrate cycle (Arnon-Buchanan cycle) (module M00173, partly present)
1) Acetyl-CoA <=> Pyruvate. Reaction R01196 or R10866. No gene is listed for this step.
2) Pyruvate <=> Phosphoenolpyruvate. ATP + Pyruvate + H2O <=> AMP + Phosphoenolpyruvate + Orthophosphate (R00199, EC 2.7.9.2). Catalysed by pyruvate, water dikinase: H045_13995.
3) Phosphoenolpyruvate <=> Oxaloacetate. Orthophosphate + Oxaloacetate <=> H2O + Phosphoenolpyruvate + CO2 (R00345, EC 4.1.1.31). Catalysed by phosphoenolpyruvate carboxylase: H045_03020.
  Alternative to steps 2-3: Pyruvate <=> Oxaloacetate. ATP + Pyruvate + HCO3- <=> ADP + Orthophosphate + Oxaloacetate (R00344, EC 6.4.1.1). Catalysed by pyruvate carboxylase subunit A: H045_20715; pyruvate carboxylase subunit B: H045_20710.
4) Oxaloacetate <=> (S)-Malate. Reaction R00342. No gene is listed for this step.
5) (S)-Malate <=> Fumarate. Reaction R01082 (H045_15630, fumC, H045_12570), as in step 9 of module M00009.
6) Fumarate <=> Succinate. Reaction R02164 (sdhA, sdhB, H045_05295, H045_05300), as in step 8 of module M00009.
7) Succinate <=> Succinyl-CoA. Reaction R00405 (H045_05335, sucC), as in step 7 of module M00009.
8) Succinyl-CoA <=> 2-Oxoglutarate. Reaction R01197. No gene is listed for this step.
9) 2-Oxoglutarate <=> Isocitrate. Reaction R00267 (H045_11230, H045_11235), as in step 3 of module M00009.
10) Isocitrate <=> cis-Aconitate. Reaction R01900 (H045_09545, acnA), as in step 2 of module M00009.
11) cis-Aconitate <=> Citrate. Reaction R01325 (H045_09545, acnA), as in step 2 of module M00009.
12) Citrate <=> (3S)-Citryl-CoA. Reaction R01322. No gene is listed for this step.
13) (3S)-Citryl-CoA <=> Oxaloacetate + Acetyl-CoA. Reaction R00354. No gene is listed for this step.

## C5 isoprenoid biosynthesis, non-mevalonate pathway (module M00096, partly present)
1) D-Glyceraldehyde 3-phosphate + Pyruvate <=> 1-Deoxy-D-xylulose 5-phosphate. Pyruvate + D-Glyceraldehyde 3-phosphate <=> 1-Deoxy-D-xylulose 5-phosphate + CO2 (R05636, EC 2.2.1.7). Catalysed by 1-deoxy-D-xylulose-5-phosphate synthase: H045_17690.
2) 1-Deoxy-D-xylulose 5-phosphate <=> 2-C-Methyl-D-erythritol 4-phosphate. 2-C-Methyl-D-erythritol 4-phosphate + NADP+ <=> 1-Deoxy-D-xylulose 5-phosphate + NADPH + H+ (R05688, EC 1.1.1.267). Catalysed by 1-deoxy-D-xylulose-5-phosphate reductoisomerase: H045_03190.
3) 2-C-Methyl-D-erythritol 4-phosphate <=> 4-(Cytidine 5'-diphospho)-2-C-methyl-D-erythritol. 2-C-Methyl-D-erythritol 4-phosphate + CTP <=> 4-(Cytidine 5'-diphospho)-2-C-methyl-D-erythritol + Diphosphate (R05633, EC 2.7.7.60). Catalysed by 2-C-methyl-D-erythritol 4-phosphate cytidylyltransferase: ispD (H045_03270).
4) 4-(Cytidine 5'-diphospho)-2-C-methyl-D-erythritol <=> 2-Phospho-4-(cytidine 5'-diphospho)-2-C-methyl-D-erythritol. 4-(Cytidine 5'-diphospho)-2-C-methyl-D-erythritol + ATP <=> 2-Phospho-4-(cytidine 5'-diphospho)-2-C-methyl-D-erythritol + ADP (R05634, EC 2.7.1.148). Catalysed by 4-diphosphocytidyl-2-C-methyl-D-erythritol kinase: ipk (H045_00495).
5) 2-Phospho-4-(cytidine 5'-diphospho)-2-C-methyl-D-erythritol <=> 2-C-Methyl-D-erythritol 2,4-cyclodiphosphate. 2-Phospho-4-(cytidine 5'-diphospho)-2-C-methyl-D-erythritol <=> 2-C-Methyl-D-erythritol 2,4-cyclodiphosphate + CMP (R05637, EC 4.6.1.12). Catalysed by 2-C-methyl-D-erythritol 2,4-cyclodiphosphate synthase: ispF (H045_03290).
6) 2-C-Methyl-D-erythritol 2,4-cyclodiphosphate <=> 1-Hydroxy-2-methyl-2-butenyl 4-diphosphate. 2-C-Methyl-D-erythritol 2,4-cyclodiphosphate + 2 Reduced ferredoxin <=> 1-Hydroxy-2-methyl-2-butenyl 4-diphosphate + H2O + 2 Oxidized ferredoxin (R08689, EC 1.17.7.1). Catalysed by (E)-4-hydroxy-3-methylbut-2-enyl-diphosphate synthase: ispG (H045_16155). Alternatively: 1-Hydroxy-2-methyl-2-butenyl 4-diphosphate + H2O + Oxidized flavodoxin <=> 2-C-Methyl-D-erythritol 2,4-cyclodiphosphate + Reduced flavodoxin (R10859, EC 1.17.7.3). Catalysed by (E)-4-hydroxy-3-methylbut-2-enyl-diphosphate synthase: ispG.
7) 1-Hydroxy-2-methyl-2-butenyl 4-diphosphate <=> Isopentenyl diphosphate. 1-Hydroxy-2-methyl-2-butenyl 4-diphosphate + 2 Reduced ferredoxin + 2 H+ <=> Isopentenyl diphosphate + 2 Oxidized ferredoxin + H2O (R05884, EC 1.17.7.4). Catalysed by 4-hydroxy-3-methylbut-2-en-1-yl diphosphate reductase: ispH (H045_00680).
8) Isopentenyl diphosphate <=> Dimethylallyl diphosphate. Reaction R01123. No gene is listed for this step.

## Pimeloyl-ACP biosynthesis, BioC-BioH pathway, malonyl-ACP => pimeloyl-ACP (module M00572, partly present)
1) Malonyl-[acyl-carrier protein] <=> Malonyl-[acp] methyl ester. S-Adenosyl-L-methionine + Malonyl-[acyl-carrier protein] <=> S-Adenosyl-L-homocysteine + Malonyl-[acp] methyl ester (R09543, EC 2.1.1.197). Catalysed by malonyl-CoA O-methyltransferase: H045_18435.
2) Malonyl-[acp] methyl ester <=> 3-Ketoglutaryl-[acp] methyl ester. Malonyl-[acp] methyl ester + Malonyl-[acyl-carrier protein] <=> 3-Ketoglutaryl-[acp] methyl ester + CO2 + Acyl-carrier protein (R10115, EC 2.3.1.179, 2.3.1.41). Catalysed by 3-oxoacyl-[acyl-carrier-protein] synthase I: H045_05380, H045_22990; 3-oxoacyl-[acyl-carrier-protein] synthase II: H045_14585, H045_22975.
3) 3-Ketoglutaryl-[acp] methyl ester <=> 3-Hydroxyglutaryl-[acp] methyl ester. 3-Ketoglutaryl-[acp] methyl ester + NADPH + H+ <=> 3-Hydroxyglutaryl-[acp] methyl ester + NADP+ (R10116, EC 1.1.1.100). Catalysed by 3-oxoacyl-[acyl-carrier protein] reductase: H045_02315, H045_02320, H045_07900, H045_08855, fabG.
4) 3-Hydroxyglutaryl-[acp] methyl ester <=> Enoylglutaryl-[acp] methyl ester. 3-Hydroxyglutaryl-[acp] methyl ester <=> Enoylglutaryl-[acp] methyl ester + H2O (R10117, EC 4.2.1.59). Catalysed by 3-hydroxyacyl-[acyl-carrier-protein] dehydratase: fabZ.
5) Enoylglutaryl-[acp] methyl ester <=> Glutaryl-[acp] methyl ester. Reaction R10118. No gene is listed for this step.
6) Glutaryl-[acp] methyl ester <=> 3-Ketopimeloyl-[acp] methyl ester. Glutaryl-[acp] methyl ester + Malonyl-[acyl-carrier protein] <=> 3-Ketopimeloyl-[acp] methyl ester + CO2 + Acyl-carrier protein (R10119, EC 2.3.1.179, 2.3.1.41). Catalysed by 3-oxoacyl-[acyl-carrier-protein] synthase I: H045_05380, H045_22990; 3-oxoacyl-[acyl-carrier-protein] synthase II: H045_14585, H045_22975.
7) 3-Ketopimeloyl-[acp] methyl ester <=> 3-Hydroxypimeloyl-[acp] methyl ester. 3-Ketopimeloyl-[acp] methyl ester + NADPH + H+ <=> 3-Hydroxypimeloyl-[acp] methyl ester + NADP+ (R10120, EC 1.1.1.100). Catalysed by 3-oxoacyl-[acyl-carrier protein] reductase: H045_02315, H045_02320, H045_07900, H045_08855, fabG.
8) 3-Hydroxypimeloyl-[acp] methyl ester <=> Enoylpimeloyl-[acp] methyl ester. 3-Hydroxypimeloyl-[acp] methyl ester <=> Enoylpimeloyl-[acp] methyl ester + H2O (R10121, EC 4.2.1.59). Catalysed by 3-hydroxyacyl-[acyl-carrier-protein] dehydratase: fabZ.
9) Enoylpimeloyl-[acp] methyl ester <=> Pimeloyl-[acyl-carrier protein] methyl ester. Reaction R10122. No gene is listed for this step.
10) Pimeloyl-[acyl-carrier protein] methyl ester <=> Pimeloyl-[acyl-carrier protein]. Pimeloyl-[acyl-carrier protein] methyl ester + H2O <=> Pimeloyl-[acyl-carrier protein] + Methanol (R09725, EC 3.1.1.85). Catalysed by pimeloyl-[acyl-carrier protein] methyl ester esterase: H045_18440.

## Thiamine biosynthesis, prokaryotes, AIR (+ DXP/glycine) => TMP/TPP (module M00895, partly present)
1) Sulfur-carrier protein <=> Adenylyl-[sulfur-carrier protein]. Reaction R07459. No gene is listed for this step.
2) Adenylyl-[sulfur-carrier protein] <=> Thiocarboxy-[sulfur-carrier protein]. [Enzyme]-S-sulfanylcysteine + Adenylyl-[sulfur-carrier protein] + Reduced acceptor <=> AMP + Thiocarboxy-[sulfur-carrier protein] + [Enzyme]-cysteine + Acceptor (R07461, EC 2.8.1.4). Catalysed by tRNA uracil 4-sulfurtransferase: H045_22610.
3) New starting compound: Glycine <=> Iminoglycine. Glycine + Oxygen <=> Iminoglycine + Hydrogen peroxide (R07463, EC 1.4.3.19). Catalysed by glycine oxidase: H045_00710.
4) 1-Deoxy-D-xylulose 5-phosphate + Iminoglycine + Thiocarboxy-[sulfur-carrier protein] <=> 2-[(2R,5Z)-2-Carboxy-4-methylthiazol-5(2H)-ylidene]ethyl phosphate. 1-Deoxy-D-xylulose 5-phosphate + Iminoglycine + Thiocarboxy-[sulfur-carrier protein] <=> 2-[(2R,5Z)-2-Carboxy-4-methylthiazol-5(2H)-ylidene]ethyl phosphate + Sulfur-carrier protein + 2 H2O (R10247, EC 2.8.1.10). Catalysed by thiazole synthase: thiG (H045_19290).
5) 2-[(2R,5Z)-2-Carboxy-4-methylthiazol-5(2H)-ylidene]ethyl phosphate <=> 2-(2-Carboxy-4-methylthiazol-5-yl)ethyl phosphate. Reaction R09977. No gene is listed for this step.
6) New starting compound: Aminoimidazole ribotide <=> 4-Amino-2-methyl-5-(phosphooxymethyl)pyrimidine. Aminoimidazole ribotide + S-Adenosyl-L-methionine <=> 4-Amino-2-methyl-5-(phosphooxymethyl)pyrimidine + 5'-Deoxyadenosine + L-Methionine + Formate + CO (R03472, EC 4.1.99.17). Catalysed by phosphomethylpyrimidine synthase: H045_23310.
7) 4-Amino-2-methyl-5-(phosphooxymethyl)pyrimidine <=> 4-Amino-5-hydroxymethyl-2-methylpyrimidine diphosphate. ATP + 4-Amino-2-methyl-5-(phosphooxymethyl)pyrimidine <=> ADP + 4-Amino-5-hydroxymethyl-2-methylpyrimidine diphosphate (R04509, EC 2.7.4.7). Catalysed by hydroxymethylpyrimidine/phosphomethylpyrimidine kinase: H045_17385.
8) 4-Amino-5-hydroxymethyl-2-methylpyrimidine diphosphate + 2-(2-Carboxy-4-methylthiazol-5-yl)ethyl phosphate <=> Thiamin monophosphate. 4-Amino-5-hydroxymethyl-2-methylpyrimidine diphosphate + 2-(2-Carboxy-4-methylthiazol-5-yl)ethyl phosphate <=> Thiamin monophosphate + Diphosphate + CO2 (R10712, EC 2.5.1.3). Catalysed by thiamine-phosphate pyrophosphorylase: thiE (H045_17390).
9) Thiamin monophosphate <=> Thiamin diphosphate. ATP + Thiamin monophosphate <=> ADP + Thiamin diphosphate (R00617, EC 2.7.4.16). Catalysed by thiamine-monophosphate kinase: H045_17725.

## De novo pyrimidine biosynthesis, glutamine (+ PRPP) => UMP (module M00051, partly present)
1) L-Glutamine <=> Carbamoyl phosphate. 2 ATP + L-Glutamine + HCO3- + H2O <=> 2 ADP + Orthophosphate + L-Glutamate + Carbamoyl phosphate (R00575, EC 6.3.5.5). Catalysed by carbamoyl-phosphate synthase large subunit: carB (H045_16880); carbamoyl-phosphate synthase small subunit: H045_16885.
2) Carbamoyl phosphate <=> N-Carbamoyl-L-aspartate. Carbamoyl phosphate + L-Aspartate <=> Orthophosphate + N-Carbamoyl-L-aspartate (R01397, EC 2.1.3.2). Catalysed by aspartate carbamoyltransferase catalytic subunit: pyrB (H045_19215).
3) N-Carbamoyl-L-aspartate <=> (S)-Dihydroorotate. (S)-Dihydroorotate + H2O <=> N-Carbamoyl-L-aspartate (R01993, EC 3.5.2.3). Catalysed by dihydroorotase: H045_02660, pyrC (H045_19220), H045_20835.
4) (S)-Dihydroorotate <=> Orotate. (S)-Dihydroorotate + Quinone <=> Orotate + Hydroquinone (R01868, EC 1.3.5.2). Catalysed by dihydroorotate dehydrogenase: H045_13900.
5) Orotate + 5-Phospho-alpha-D-ribose 1-diphosphate <=> Orotidine 5'-phosphate. Orotidine 5'-phosphate + Diphosphate <=> Orotate + 5-Phospho-alpha-D-ribose 1-diphosphate (R01870, EC 2.4.2.10). Catalysed by orotate phosphoribosyltransferase: pyrE (H045_20245).
6) Orotidine 5'-phosphate <=> UMP. Orotidine 5'-phosphate <=> UMP + CO2 (R00965, EC 4.1.1.23). Catalysed by orotidine-5'-phosphate decarboxylase: H045_05455.

## Glyoxylate cycle (module M00012, partly present)
1) Acetyl-CoA + Oxaloacetate <=> Citrate. Reaction R00351 (gltA, H045_14050), as in step 1 of module M00009.
2) Citrate <=> cis-Aconitate. Reaction R01325 (H045_09545, acnA), as in step 2 of module M00009.
3) cis-Aconitate <=> Isocitrate. Reaction R01900 (H045_09545, acnA), as in step 2 of module M00009.
4) Isocitrate <=> Glyoxylate. Isocitrate <=> Succinate + Glyoxylate (R00479, EC 4.1.3.1). Catalysed by isocitrate/methylisocitrate lyase: H045_11275.
5) Acetyl-CoA + Glyoxylate <=> (S)-Malate. (S)-Malate + CoA <=> Acetyl-CoA + H2O + Glyoxylate (R00472, EC 2.3.3.9). Catalysed by malate synthase: H045_18485.
6) (S)-Malate <=> Oxaloacetate. Reaction R00342. No gene is listed for this step.

## Purine degradation, xanthine => urea (module M00546, partly present)
1) Xanthine <=> Urate. Reaction R02103 (H045_17195, H045_17200, H045_13760, H045_13765, H045_17205), as in step 7 of module M00958.
2) Urate <=> 5-Hydroxyisourate. Reaction R02106 or R09514. No gene is listed for this step.
3) 5-Hydroxyisourate <=> 5-Hydroxy-2-oxo-4-ureido-2,5-dihydro-1H-imidazole-5-carboxylate. 5-Hydroxyisourate + H2O <=> 5-Hydroxy-2-oxo-4-ureido-2,5-dihydro-1H-imidazole-5-carboxylate (R06601, EC 3.5.2.17). Catalysed by 5-hydroxyisourate hydrolase: H045_12765, H045_22020.
4) 5-Hydroxy-2-oxo-4-ureido-2,5-dihydro-1H-imidazole-5-carboxylate <=> (S)-Allantoin. 5-Hydroxy-2-oxo-4-ureido-2,5-dihydro-1H-imidazole-5-carboxylate <=> (S)-Allantoin + CO2 (R06604, EC 4.1.1.97). Catalysed by 2-oxo-4-hydroxy-4-carboxy-5-ureidoimidazoline decarboxylase: H045_12775.
5) (S)-Allantoin <=> Allantoate. (S)-Allantoin + H2O <=> Allantoate (R02425, EC 3.5.2.5). Catalysed by allantoinase: H045_12770.
6) Allantoate <=> Urea. Allantoate + H2O <=> (S)-Ureidoglycolate + Urea (R02422, EC 3.5.3.4). Catalysed by allantoicase: H045_12780.

## Und-P-alpha-L-Ara4N biosynthesis, UDP-Glc => UDP-L-Ara4FN => Und-P-alpha-L-Ara4N (module M00761, partly present)
1) UDP-glucose <=> UDP-glucuronate. UDP-glucose + H2O + 2 NAD+ <=> UDP-glucuronate + 2 NADH + 2 H+ (R00286, EC 1.1.1.22). Catalysed by UDPglucose 6-dehydrogenase: H045_08685.
2) UDP-glucuronate <=> UDP-L-Ara4O. UDP-glucuronate + NAD+ <=> UDP-L-Ara4O + CO2 + NADH + H+ (R07658, EC 1.1.1.305). Catalysed by UDP-4-amino-4-deoxy-L-arabinose formyltransferase / UDP-glucuronic acid dehydrogenase (UDP-4-keto-hexauronic acid decarboxylating): H045_08710.
3) UDP-L-Ara4O <=> UDP-L-Ara4N. Reaction R07659. No gene is listed for this step.
4) UDP-L-Ara4N <=> UDP-L-Ara4FN. 10-Formyltetrahydrofolate + UDP-L-Ara4N <=> Tetrahydrofolate + UDP-L-Ara4FN (R07660, EC 2.1.2.13). Catalysed by UDP-4-amino-4-deoxy-L-arabinose formyltransferase / UDP-glucuronic acid dehydrogenase (UDP-4-keto-hexauronic acid decarboxylating): H045_08710.
5) UDP-L-Ara4FN <=> Undecaprenyl phosphate alpha-L-Ara4FN. UDP-L-Ara4FN + di-trans,poly-cis-Undecaprenyl phosphate <=> Undecaprenyl phosphate alpha-L-Ara4FN + UDP (R07661, EC 2.4.2.53). Catalysed by undecaprenyl-phosphate 4-deoxy-4-formamido-L-arabinose transferase: H045_08715.
6) Undecaprenyl phosphate alpha-L-Ara4FN <=> Undecaprenyl phosphate alpha-L-Ara4N. Undecaprenyl phosphate alpha-L-Ara4FN + H2O <=> Undecaprenyl phosphate alpha-L-Ara4N + Formate (R07662, EC 3.5.1.-). Catalysed by undecaprenyl phosphate-alpha-L-ara4FN deformylase: H045_08705.

## Trehalose biosynthesis, D-glucose-1P => trehalose (module M00565, partly present)
1) D-Glucose 1-phosphate <=> ADP-glucose. Reaction R00948. No gene is listed for this step.
2) ADP-glucose <=> Amylose. ADP-glucose + Amylose <=> ADP + Amylose (R02421, EC 2.4.1.21). Catalysed by starch synthase: glgA (H045_09300).
3) Amylose <=> Starch (R02110, EC 2.4.1.18). Catalysed by 1,4-alpha-glucan branching enzyme: H045_07425.
4) Starch <=> Maltodextrin. Starch + n H2O <=> (n+1) Maltodextrin (R11261, EC 3.2.1.68). Catalysed by isoamylase: H045_09325.
5) Maltodextrin <=> 1-alpha-D-[(1->4)-alpha-D-Glucosyl](n-1)-alpha-D-glucopyranoside (R01824, EC 5.4.99.15). Catalysed by (1->4)-alpha-D-glucan 1-alpha-D-glucosylmutase: H045_09315.
6) 1-alpha-D-[(1->4)-alpha-D-Glucosyl](n-1)-alpha-D-glucopyranoside <=> alpha,alpha-Trehalose. 1-alpha-D-[(1->4)-alpha-D-Glucosyl](n-1)-alpha-D-glucopyranoside + H2O <=> alpha,alpha-Trehalose + Maltodextrin (R11256, EC 3.2.1.141). Catalysed by maltooligosyltrehalose trehalohydrolase: H045_09305.

## ADP-LDmanHep biosynthesis, sedoheptulose-7P => ADP-LDmanHep (module M00064, partly present)
1) Sedoheptulose 7-phosphate <=> D-glycero-beta-D-manno-Heptose 7-phosphate (R05645, EC 5.3.1.28). Catalysed by D-sedoheptulose 7-phosphate isomerase: H045_01400.
2) D-glycero-beta-D-manno-Heptose 7-phosphate <=> D-glycero-beta-D-manno-Heptose 1,7-bisphosphate. ATP + D-glycero-beta-D-manno-Heptose 7-phosphate <=> ADP + D-glycero-beta-D-manno-Heptose 1,7-bisphosphate (R05646, EC 2.7.1.167). Catalysed by D-beta-D-heptose 7-phosphate kinase / D-beta-D-heptose 1-phosphate adenosyltransferase: H045_23270.
3) D-glycero-beta-D-manno-Heptose 1,7-bisphosphate <=> D-glycero-beta-D-manno-Heptose 1-phosphate. D-glycero-beta-D-manno-Heptose 1,7-bisphosphate + H2O <=> D-glycero-beta-D-manno-Heptose 1-phosphate + Orthophosphate (R05647, EC 3.1.3.82). Catalysed by D-glycero-D-manno-heptose 1,7-bisphosphate phosphatase: H045_21160.
4) D-glycero-beta-D-manno-Heptose 1-phosphate <=> ADP-D-glycero-beta-D-manno-heptose. ATP + D-glycero-beta-D-manno-Heptose 1-phosphate <=> Diphosphate + ADP-D-glycero-beta-D-manno-heptose (R05644, EC 2.7.7.70). Catalysed by D-beta-D-heptose 7-phosphate kinase / D-beta-D-heptose 1-phosphate adenosyltransferase: H045_23270.
5) ADP-D-glycero-beta-D-manno-heptose <=> ADP-L-glycero-beta-D-manno-heptose. Reaction R05176. No gene is listed for this step.

## Pantothenate biosynthesis, valine/L-aspartate => pantothenate (module M00119, partly present)
1) L-Valine <=> 3-Methyl-2-oxobutanoic acid. Reaction R01214 (H045_11895), as in step 5 of module M00019.
2) 3-Methyl-2-oxobutanoic acid <=> 2-Dehydropantoate. 5,10-Methylenetetrahydrofolate + 3-Methyl-2-oxobutanoic acid + H2O <=> Tetrahydrofolate + 2-Dehydropantoate (R01226, EC 2.1.2.11). Catalysed by 3-methyl-2-oxobutanoate hydroxymethyltransferase: panB (H045_16770).
3) 2-Dehydropantoate <=> (R)-Pantoate. (R)-Pantoate + NADP+ <=> 2-Dehydropantoate + NADPH + H+ (R02472, EC 1.1.1.169). Catalysed by 2-dehydropantoate 2-reductase: H045_04935, H045_15515.
4) New starting compound: L-Aspartate <=> beta-Alanine. Reaction R00489. No gene is listed for this step.
5) (R)-Pantoate + beta-Alanine <=> Pantothenate. ATP + (R)-Pantoate + beta-Alanine <=> AMP + Diphosphate + Pantothenate (R02473, EC 6.3.2.1). Catalysed by pantoate--beta-alanine ligase: panC (H045_16775).

## GABA (gamma-Aminobutyrate) shunt (module M00027, partly present)
1) L-Glutamate <=> 4-Aminobutanoate. Reaction R00261. No gene is listed for this step.
2) 4-Aminobutanoate <=> Succinate semialdehyde. 4-Aminobutanoate + 2-Oxoglutarate <=> Succinate semialdehyde + L-Glutamate (R01648, EC 2.6.1.19). Catalysed by 4-aminobutyrate aminotransferase: H045_07705; 4-aminobutyrate aminotransferase / (S)-3-amino-2-methylpropionate transaminase / 5-aminovalerate transaminase: H045_02535, H045_13800; 5-aminovalerate/4-aminobutyrate aminotransferase: H045_21965.
3) Succinate semialdehyde <=> Succinate. Succinate semialdehyde + NAD+ + H2O <=> Succinate + NADH + H+ (R00713, EC 1.2.1.16, 1.2.1.24). Catalysed by succinate-semialdehyde dehydrogenase / glutarate-semialdehyde dehydrogenase: H045_07965, H045_13810, gabD; succinate-semialdehyde dehydrogenase: H045_12280. Alternatively: Succinate semialdehyde + NADP+ + H2O <=> Succinate + NADPH + H+ (R00714, EC 1.2.1.16, 1.2.1.79). Catalysed by succinate-semialdehyde dehydrogenase / glutarate-semialdehyde dehydrogenase: H045_07965, H045_13810, gabD; succinate-semialdehyde dehydrogenase: H045_12280.

## C10-C20 isoprenoid biosynthesis, bacteria (module M00364, partly present)
1) Dimethylallyl diphosphate + Isopentenyl diphosphate <=> Geranyl diphosphate. Dimethylallyl diphosphate + Isopentenyl diphosphate <=> Diphosphate + Geranyl diphosphate (R01658, EC 2.5.1.1). Catalysed by geranylgeranyl diphosphate synthase, type II: H045_17685.
2) Geranyl diphosphate + Isopentenyl diphosphate <=> trans,trans-Farnesyl diphosphate. Geranyl diphosphate + Isopentenyl diphosphate <=> Diphosphate + trans,trans-Farnesyl diphosphate (R02003, EC 2.5.1.10). Catalysed by geranylgeranyl diphosphate synthase, type II: H045_17685.
3) trans,trans-Farnesyl diphosphate + Isopentenyl diphosphate <=> Geranylgeranyl diphosphate. trans,trans-Farnesyl diphosphate + Isopentenyl diphosphate <=> Diphosphate + Geranylgeranyl diphosphate (R02061, EC 2.5.1.29). Catalysed by geranylgeranyl diphosphate synthase, type II: H045_17685.

## Methionine degradation (module M00035, partly present)
1) L-Methionine <=> S-Adenosyl-L-methionine. Orthophosphate + Diphosphate + S-Adenosyl-L-methionine <=> ATP + L-Methionine + H2O (R00177, EC 2.5.1.6). Catalysed by S-adenosylmethionine synthetase: H045_18865.
2) S-Adenosyl-L-methionine <=> S-Adenosyl-L-homocysteine. Reaction R04858. No gene is listed for this step.
3) S-Adenosyl-L-homocysteine <=> L-Homocysteine. S-Adenosyl-L-homocysteine + H2O <=> Adenosine + L-Homocysteine (R00192, EC 3.13.2.1). Catalysed by adenosylhomocysteinase: H045_19030.
4) L-Serine + L-Homocysteine <=> L-Cystathionine. Reaction R01290 (H045_09415), as in step 1 of module M00338.

## C1-unit interconversion, prokaryotes (module M00140, partly present)
1) Tetrahydrofolate <=> 5,10-Methylenetetrahydrofolate. Reaction R00945 (glyA, H045_18615), as in step 4 of module M00975.
2) 5,10-Methylenetetrahydrofolate <=> 5,10-Methenyltetrahydrofolate. 5,10-Methylenetetrahydrofolate + NADP+ <=> 5,10-Methenyltetrahydrofolate + NADPH (R01220, EC 1.5.1.5). Catalysed by methylenetetrahydrofolate dehydrogenase (NADP+) / methenyltetrahydrofolate cyclohydrolase: H045_11765.
3) 5,10-Methenyltetrahydrofolate <=> 10-Formyltetrahydrofolate. 5,10-Methenyltetrahydrofolate + H2O <=> 10-Formyltetrahydrofolate + H+ (R01655, EC 3.5.4.9). Catalysed by methylenetetrahydrofolate dehydrogenase (NADP+) / methenyltetrahydrofolate cyclohydrolase: H045_11765.
4) 10-Formyltetrahydrofolate <=> Tetrahydrofolate. Reaction R00943. No gene is listed for this step.

## Isoleucine biosynthesis, pyruvate => 2-oxobutanoate (module M00535, partly present)
1) Pyruvate <=> (R)-2-Methylmalate. Reaction R07399. No gene is listed for this step.
2) (R)-2-Methylmalate <=> 2-Methylmaleate. (R)-2-Methylmalate <=> 2-Methylmaleate + H2O (R03896, EC 4.2.1.35). Catalysed by 3-isopropylmalate/(R)-2-methylmalate dehydratase large subunit: H045_12215; 3-isopropylmalate/(R)-2-methylmalate dehydratase small subunit: leuD.
3) 2-Methylmaleate <=> D-erythro-3-Methylmalate. 2-Methylmaleate + H2O <=> D-erythro-3-Methylmalate (R03898, EC 4.2.1.35). Catalysed by 3-isopropylmalate/(R)-2-methylmalate dehydratase large subunit: H045_12215; 3-isopropylmalate/(R)-2-methylmalate dehydratase small subunit: leuD.
4) D-erythro-3-Methylmalate <=> 2-Oxobutanoate. 2-Oxobutanoate + CO2 + NADH + H+ <=> D-erythro-3-Methylmalate + NAD+ (R00994, EC 1.1.1.85). Catalysed by 3-isopropylmalate dehydrogenase: H045_12200.

## Thiamine salvage pathway, HMP/HET => TMP (module M00899, partly present)
1) 5-(2-Hydroxyethyl)-4-methylthiazole <=> 4-Methyl-5-(2-phosphooxyethyl)thiazole. Reaction R04448. No gene is listed for this step.
2) New starting compound: 4-Amino-5-hydroxymethyl-2-methylpyrimidine <=> 4-Amino-2-methyl-5-(phosphooxymethyl)pyrimidine. ATP + 4-Amino-5-hydroxymethyl-2-methylpyrimidine <=> ADP + 4-Amino-2-methyl-5-(phosphooxymethyl)pyrimidine (R03471, EC 2.7.1.49). Catalysed by hydroxymethylpyrimidine/phosphomethylpyrimidine kinase: H045_17385.
3) 4-Amino-2-methyl-5-(phosphooxymethyl)pyrimidine <=> 4-Amino-5-hydroxymethyl-2-methylpyrimidine diphosphate. Reaction R04509 (H045_17385), as in step 7 of module M00895.
4) 4-Amino-5-hydroxymethyl-2-methylpyrimidine diphosphate + 4-Methyl-5-(2-phosphooxyethyl)thiazole <=> Thiamin monophosphate. 4-Amino-5-hydroxymethyl-2-methylpyrimidine diphosphate + 4-Methyl-5-(2-phosphooxyethyl)thiazole <=> Diphosphate + Thiamin monophosphate (R03223, EC 2.5.1.3). Catalysed by thiamine-phosphate pyrophosphorylase: thiE.

## Galactose degradation, Leloir pathway, galactose => alpha-D-glucose-1P (module M00632, partly present)
1) D-Galactose <=> alpha-D-Galactose (R10619, EC 5.1.3.3). Catalysed by aldose 1-epimerase: H045_10360, H045_11840.
2) alpha-D-Galactose <=> alpha-D-Galactose 1-phosphate. Reaction R01092. No gene is listed for this step.
3) alpha-D-Galactose 1-phosphate + UDP-glucose <=> UDP-alpha-D-galactose + D-Glucose 1-phosphate. Reaction R00955. No gene is listed for this step.
4) UDP-alpha-D-galactose <=> UDP-glucose. UDP-glucose <=> UDP-alpha-D-galactose (R00291, EC 5.1.3.2). Catalysed by UDP-glucose 4-epimerase: H045_23275.

## Glycogen degradation, glycogen => glucose-6P (module M00855, partly present)
1) Starch <=> D-Glucose 1-phosphate. Starch + Orthophosphate <=> Amylose + D-Glucose 1-phosphate (R02111, EC 2.4.1.1). Catalysed by glycogen phosphorylase: H045_22625; 4-alpha-glucanotransferase: H045_09310.
2) D-Glucose 1-phosphate <=> D-Glucose 6-phosphate (R08639, EC 5.4.2.2). Catalysed by phosphoglucomutase: H045_08000; phosphomannomutase / phosphoglucomutase: H045_20235.

## GDP-DDmanHep biosynthesis, sedoheptulose-7P => GDP-DDmanHep (module M01028, partly present)
1) Sedoheptulose 7-phosphate <=> D-glycero-alpha-D-manno-Heptose 7-phosphate (R09769, EC 5.3.1.28). Catalysed by D-sedoheptulose 7-phosphate isomerase: H045_01400.
2) D-glycero-alpha-D-manno-Heptose 7-phosphate <=> D-glycero-alpha-D-manno-Heptose 1,7-bisphosphate. Reaction R09770. No gene is listed for this step.
3) D-glycero-alpha-D-manno-Heptose 1,7-bisphosphate <=> D-glycero-alpha-D-manno-Heptose 1-phosphate. D-glycero-alpha-D-manno-Heptose 1,7-bisphosphate + H2O <=> D-glycero-alpha-D-manno-Heptose 1-phosphate + Orthophosphate (R09771, EC 3.1.3.83). Catalysed by D-glycero-D-manno-heptose 1,7-bisphosphate phosphatase: H045_21160.
4) D-glycero-alpha-D-manno-Heptose 1-phosphate <=> GDP-D-glycero-alpha-D-manno-heptose. Reaction R09772. No gene is listed for this step.

## Further reactions
  3-Hydroxypropionyl-CoA <=> Propenoyl-CoA. 3-Hydroxypropionyl-CoA <=> Propenoyl-CoA + H2O (R03045, EC 4.2.1.17). Catalysed by enoyl-CoA hydratase: H045_08655; 3-hydroxyacyl-CoA dehydrogenase / enoyl-CoA hydratase / 3-hydroxybutyryl-CoA epimerase / enoyl-CoA isomerase: fadB.
  Propanoyl-CoA <=> (S)-Methylmalonyl-CoA. ATP + Propanoyl-CoA + HCO3- <=> ADP + Orthophosphate + (S)-Methylmalonyl-CoA (R01859, EC 6.4.1.3). Catalysed by acetyl-CoA/propionyl-CoA/long-chain acyl-CoA carboxylase, biotin carboxylase, biotin carboxyl carrier protein: H045_17045.
  2-Hydroxy-2,4-pentadienoate <=> 4-Hydroxy-2-oxopentanoate. 2-Hydroxy-2,4-pentadienoate + H2O <=> 4-Hydroxy-2-oxopentanoate (R02601, EC 4.2.1.80). Catalysed by 2-keto-4-pentenoate hydratase: H045_07780.
  3-Oxo-OPC8-CoA <=> OPC6-CoA. OPC6-CoA + Acetyl-CoA <=> CoA + 3-Oxo-OPC8-CoA (R07891, EC 2.3.1.16). Catalysed by acetyl-CoA acyltransferase: fadA, H045_12580.
  3-Oxo-OPC6-CoA <=> OPC4-CoA. OPC4-CoA + Acetyl-CoA <=> CoA + 3-Oxo-OPC6-CoA (R07895, EC 2.3.1.16). Catalysed by acetyl-CoA acyltransferase: fadA, H045_12580.
  3-Oxo-OPC4-CoA <=> (+)-7-Isojasmonic acid CoA. (+)-7-Isojasmonic acid CoA + Acetyl-CoA <=> CoA + 3-Oxo-OPC4-CoA (R07899, EC 2.3.1.16). Catalysed by acetyl-CoA acyltransferase: fadA, H045_12580.
  (R)-3-Hydroxybutanoyl-CoA <=> Crotonoyl-CoA. (R)-3-Hydroxybutanoyl-CoA <=> Crotonoyl-CoA + H2O (R03027, EC 4.2.1.55). Catalysed by 3-hydroxybutyryl-CoA dehydratase: H045_15105.
  2-Oxoglutarate <=> L-Glutamate. L-Glutamate + NADP+ + H2O <=> 2-Oxoglutarate + Ammonia + NADPH + H+ (R00248, EC 1.4.1.13). Catalysed by glutamate synthase (NADPH) large chain: gltB (H045_22950); glutamate synthase (NADPH) small chain: gltD (H045_22955).
  L-Glutamate <=> L-threo-3-Methylaspartate. L-threo-3-Methylaspartate <=> L-Glutamate (R00262, EC 5.4.99.1). Catalysed by methylaspartate mutase sigma subunit: H045_12405; methylaspartate mutase epsilon subunit: H045_12400.
  D-Erythrose 4-phosphate + Glycerone phosphate <=> Sedoheptulose 1,7-bisphosphate. Sedoheptulose 1,7-bisphosphate <=> Glycerone phosphate + D-Erythrose 4-phosphate (R01829, EC 4.1.2.13). Catalysed by fructose-bisphosphate aldolase, class II: H045_18830.
  5'-Methylthioadenosine <=> S-Methyl-5-thio-D-ribose 1-phosphate. 5'-Methylthioadenosine + Orthophosphate <=> Adenine + S-Methyl-5-thio-D-ribose 1-phosphate (R01402, EC 2.4.2.28). Catalysed by purine-nucleoside/S-methyl-5'-thioadenosine phosphorylase / adenosine deaminase: H045_00730.
